v4.1.2 (Halion1/dFBA-Y.lipo): N-Glycan biosynthesis
Organism: Yarrowia lipolytica
3 reactions and 3 genes.

- GDP-alpha-D-mannose + N,N'-diacetylchitobiosyldiphosphodolichol -> beta-D-mannosyldiacetylchitobiosyldiphosphodolichol + GDP in the cytoplasm. beta-1,4 mannosyltransferase (EC 2.4.1.142), encoded by YALI0E34133g. PMID 6368538. Reaction included due to orthology with S. cerevisiae gene, added by getModelFromHomology
- CTP + dolichol -> CDP + dolichyl phosphate + H+ in the cytoplasm. dolichol kinase (EC 2.7.1.108), encoded by YALI0E18942g. Reaction included due to orthology with S. cerevisiae gene, added by getModelFromHomology
- dolichyl phosphate [cytoplasm] + GDP-alpha-D-mannose [cytoplasm] -> dolichyl D-mannosyl phosphate [endoplasmic reticulum] + GDP [cytoplasm]. dolichyl-phosphate D-mannosyltransferase (EC 2.4.1.83), encoded by YALI0D06281g. Reaction included due to orthology with S. cerevisiae gene